Lactobacillus rhamnosus strain Lrh5 (Tjmoutinho/Lactobacillus): Tryptophan metabolism
Organism: Lacticaseibacillus rhamnosus
4 reactions and 3 genes.
The model file names no subsystems; reactions are grouped by the subsystem or pathway that their identifiers have in BiGG, VMH, KEGG or MetaCyc, so a group may be only a fragment of its pathway.

1. rxn03366, EC 1.2.1.-
   H2O + NADP + 5-(2'-Formylethyl)-4,6-dihydroxypicolinate <-> NADPH + 2 H+ + 5-(2'-Carboxyethyl)-4,6-dihydroxypicolinate  (cytosol)
   Genes: 47715_._154_._peg_._2579

2. rxn03365, EC 1.2.1.-
   H2O + NAD + 5-(2'-Formylethyl)-4,6-dihydroxypicolinate <-> NADH + 2 H+ + 5-(2'-Carboxyethyl)-4,6-dihydroxypicolinate  (cytosol)
   Genes: 47715_._154_._peg_._2579

3. 2-oxoadipate dehydrogenase complex, EC 1.2.4.2, 1.8.1.4, 2.3.1.61
   NAD + CoA + H+ + 2-Oxoadipate <-> NADH + CO2 + Glutaryl-CoA  (cytosol)
   Genes: 47715_._154_._peg_._2376

4. Indole-3-acetamide amidohydrolase, EC 3.5.1.4
   H2O + Indole-3-acetamide -> NH3 + Indoleacetate  (cytosol)
   Genes: 47715_._154_._peg_._194

Genes: 47715_._154_._peg_._2579, 47715_._154_._peg_._2376, 47715_._154_._peg_._194